Propanoate metabolism in Salmonella enterica subsp enterica serovar Enteritidis str 596866 22
Subsystem of AGORA2 Salmonella enterica subsp enterica serovar Enteritidis str 596866 22, a genome-scale metabolic model of Salmonella enterica subsp enterica serovar Enteritidis str 596866 22, version 2.01. It holds 11 reactions and 17 genes.

- (S)-propane-1,2-diol => H2O + Propanal in the cytosol. S Propane 1 2 diol dehydratase (EC 4.2.1.28), encoded by SEEE6622_RS39255 or SEEE6622_RS39265 or SEEE6622_RS39260. MetaNetX MNXR7633.
- Acetoacetate + ATP + CoA => Acetoacetyl-CoA + AMP + Diphosphate in the cytosol. Acetoacetyl Coenzyme A:Acetate Coa-Transferase (EC 6.2.1.16), encoded by SEEE6622_RS44025 and unknown gene. Rhea 16120; KEGG R01357; MetaNetX MNXR95136.
- 2-Oxobutanoate + CoA => Formate + Propanoyl-CoA in the cytosol. 2-Oxobutanoate formate lyase (EC 2.3.1.54), encoded by (SEEE6622_RS42380 or SEEE6622_RS24885 or SEEE6622_RS29180 or SEEE6622_RS36105) or SEEE6622_RS29180. MetaNetX MNXR3938.
- H2O + Oxaloacetate + Propanoyl-CoA => 2-methylcitrate(3-) + CoA + H+ in the cytosol. 2-Methylcitrate Synthase (EC 2.3.3.5), encoded by SEEE6622_RS25965. Rhea 23783; KEGG R00931; MetaNetX MNXR101417.
- 2-methylcitrate(3-) => (Z)-but-2-ene-1,2,3-tricarboxylate + H2O in the cytosol. 2-methylcitrate dehydratase (EC 4.2.1.79), encoded by SEEE6622_RS25960. MetaNetX MNXR33677.
- (Z)-but-2-ene-1,2,3-tricarboxylate + H2O => (2S,3R)-3-hydroxybutane-1,2,3-tricarboxylate in the cytosol. 2-methylisocitrate dehydratase (EC 4.2.1.99), no gene assigned.
- (2S,3R)-3-hydroxybutane-1,2,3-tricarboxylate <=> Pyruvate + Succinate in the cytosol. methylisocitrate lyase (EC 4.1.3.30), encoded by SEEE6622_RS25970. MetaNetX MNXR3442.
- phosphate + Propanoyl-CoA => CoA + Propanoyl phosphate in the cytosol. Phosphate acetyltransferase (EC 2.3.1.8), encoded by SEEE6622_RS27955. MetaNetX MNXR4501.
- ADP + Propanoyl phosphate <=> ATP + Propionate in the cytosol. Propionate kinase (EC 2.7.2.1), encoded by (SEEE6622_RS27950 or SEEE6622_RS29175) or SEEE6622_RS29175 or SEEE6622_RS39340. MetaNetX MNXR4375.
- ATP + CoA + Propionate => ADP + phosphate + Propanoyl-CoA in the cytosol. Acetate Coenzyme A Ligase (ADP-Forming) (EC 6.2.1.13), encoded by SEEE6622_RS33875 and SEEE6622_RS25955. MetaNetX MNXR95221.
- ATP + CoA + Propionate => AMP + Propanoyl-CoA + Diphosphate in the cytosol. Acetyl Coenzyme A Synthase (Propionate) (EC 6.2.1.17), encoded by SEEE6622_RS25955. MetaNetX MNXR95222.